Lachnospiraceae_bacterium_JC7_SEED_model (LuisSoares/MMinte): Lysine degradation
Organism: Lachnospiraceae bacterium JC7
6 reactions and 6 genes.
The model file names no subsystems; reactions are grouped by the subsystem or pathway that their identifiers have in BiGG, VMH, KEGG or MetaCyc, so a group may be only a fragment of its pathway.

1. 2,5-Diaminohexanoate:NADP+ oxidoreductase (deaminating), EC 1.4.1.12
   H2O + NADP + 2,5-Diaminohexanoate <-> NADPH + NH3 + H+ + 2-Amino-5-oxohexanoate  (cytosol_0)
   Genes: RefSeq.1165092.3.ALYD01000015.CDS.63475.64458.rev

2. 2,5-Diaminohexanoate:NAD+ oxidoreductase (deaminating), EC 1.4.1.12
   H2O + NAD + 2,5-Diaminohexanoate <-> NADH + NH3 + H+ + 2-Amino-5-oxohexanoate  (cytosol_0)
   Genes: RefSeq.1165092.3.ALYD01000015.CDS.63475.64458.rev

3. 6-Amino-2-oxohexanoate cyclation
   2-Oxo-6-aminocaproate -> H2O + H+ + delta1-Piperideine-2-carboxylate  (cytosol_0)
   Genes: unknown gene

4. N2 D 1 carboxylethyl L lysine NADP oxidoreductase L lysine forming, EC 1.5.1.16
   H2O + NADP + Lysopine <-> NADPH + Pyruvate + L-Lysine + H+  (cytosol_0)
   Genes: fig|1165092.3.peg.1962 or RefSeq.1165092.3.ALYD01000023.CDS.4920.5732.rev

5. L lysine carboxy lyase cadaverine forming, EC 4.1.1.18
   L-Lysine + H+ -> CO2 + Cadaverine  (cytosol_0)
   Genes: fig|1165092.3.peg.1190 or fig|1165092.3.peg.683

6. L-Lysine 2,3-aminomutase, EC 5.4.3.2
   L-Lysine <-> L-beta-Lysine  (cytosol_0)
   Genes: fig|1165092.3.peg.1708

Genes: fig|1165092.3.peg.1190, fig|1165092.3.peg.683, RefSeq.1165092.3.ALYD01000015.CDS.63475.64458.rev, fig|1165092.3.peg.1708, fig|1165092.3.peg.1962, RefSeq.1165092.3.ALYD01000023.CDS.4920.5732.rev